Drug metabolism in Mus musculus (part 4 of 11)
Subsystem of Mus musculus (SchroederLabWSU/ecMMU1868-TPS), a genome-scale metabolic model of Mus musculus. It holds 1421 reactions and 65 genes.

352. Oxidation of atorvastatin lactone to 4-hydroxy-atorvastatin-lactone in hepatocytes (4HATVLACOXDhc_EXP_3)
   atorvastatin-lactone [endoplasmic_reticulum] + H+ [endoplasmic_reticulum] + NADPH [endoplasmic_reticulum] + Oxygen [endoplasmic_reticulum] + 0.357375 prot_Q2KHL4 [cytoplasm] => 4-hydroxy-atorvastatin-lactone / para-hydroxy-atorvastatin lactone [endoplasmic_reticulum] + H2O [endoplasmic_reticulum] + NADP+ [endoplasmic_reticulum]
   Genes: Cyp3a16

353. Oxidation of atorvastatin lactone to 4-hydroxy-atorvastatin-lactone in hepatocytes (4HATVLACOXDhc_EXP_4)
   atorvastatin-lactone [endoplasmic_reticulum] + H+ [endoplasmic_reticulum] + NADPH [endoplasmic_reticulum] + Oxygen [endoplasmic_reticulum] + 2.28026 prot_Q9EQW4 [cytoplasm] => 4-hydroxy-atorvastatin-lactone / para-hydroxy-atorvastatin lactone [endoplasmic_reticulum] + H2O [endoplasmic_reticulum] + NADP+ [endoplasmic_reticulum]
   Genes: Cyp3a44

354. Oxidation of atorvastatin lactone to 4-hydroxy-atorvastatin-lactone in hepatocytes (4HATVLACOXDhc_EXP_5)
   atorvastatin-lactone [endoplasmic_reticulum] + H+ [endoplasmic_reticulum] + NADPH [endoplasmic_reticulum] + Oxygen [endoplasmic_reticulum] + 0.304686 prot_Q3UEN8 [cytoplasm] => 4-hydroxy-atorvastatin-lactone / para-hydroxy-atorvastatin lactone [endoplasmic_reticulum] + H2O [endoplasmic_reticulum] + NADP+ [endoplasmic_reticulum]
   Genes: Cyp3a11

355. Oxidation of atorvastatin lactone to 4-hydroxy-atorvastatin-lactone in hepatocytes (4HATVLACOXDhc_EXP_6)
   atorvastatin-lactone [endoplasmic_reticulum] + H+ [endoplasmic_reticulum] + NADPH [endoplasmic_reticulum] + Oxygen [endoplasmic_reticulum] + 0.228801 prot_A0A0G2JE14 [cytoplasm] => 4-hydroxy-atorvastatin-lactone / para-hydroxy-atorvastatin lactone [endoplasmic_reticulum] + H2O [endoplasmic_reticulum] + NADP+ [endoplasmic_reticulum]
   Genes: Cyp3a59

356. Oxidation of atorvastatin lactone to 4-hydroxy-atorvastatin-lactone in hepatocytes (4HATVLACOXDhc_EXP_7)
   atorvastatin-lactone [endoplasmic_reticulum] + H+ [endoplasmic_reticulum] + NADPH [endoplasmic_reticulum] + Oxygen [endoplasmic_reticulum] + 1.23229 prot_D3YYZ0 [cytoplasm] => 4-hydroxy-atorvastatin-lactone / para-hydroxy-atorvastatin lactone [endoplasmic_reticulum] + H2O [endoplasmic_reticulum] + NADP+ [endoplasmic_reticulum]
   Genes: Cyp3a57

357. Oxidation of atorvastatin lactone to 4-hydroxy-atorvastatin-lactone in hepatocytes (4HATVLACOXDhc_EXP_8)
   atorvastatin-lactone [endoplasmic_reticulum] + H+ [endoplasmic_reticulum] + NADPH [endoplasmic_reticulum] + Oxygen [endoplasmic_reticulum] + 0.224103 prot_Q9JMA7 [cytoplasm] => 4-hydroxy-atorvastatin-lactone / para-hydroxy-atorvastatin lactone [endoplasmic_reticulum] + H2O [endoplasmic_reticulum] + NADP+ [endoplasmic_reticulum]
   Genes: Cyp3a41b

358. Oxidation of atorvastatin lactone to 4-hydroxy-atorvastatin-lactone in hepatocytes (4HATVLACOXDhc_EXP_9)
   atorvastatin-lactone [endoplasmic_reticulum] + H+ [endoplasmic_reticulum] + NADPH [endoplasmic_reticulum] + Oxygen [endoplasmic_reticulum] + 0.131597 prot_Q9JMA7 [cytoplasm] => 4-hydroxy-atorvastatin-lactone / para-hydroxy-atorvastatin lactone [endoplasmic_reticulum] + H2O [endoplasmic_reticulum] + NADP+ [endoplasmic_reticulum]
   Genes: Cyp3a41a

359. Glucuronidation of atorvastatin lactone to atorvastain lactone ether glucuronide (G3) in hepatocytes (ATVLACGLCURhc_EXP_1)
   atorvastatin-lactone [endoplasmic_reticulum] + 0.0116948 prot_P70691 [cytoplasm] + Uridine-5'-Diphosphate-Glucuronate [endoplasmic_reticulum] => atorvastatin-lactone-ether-glucuronide / G3 [endoplasmic_reticulum] + H+ [endoplasmic_reticulum] + Uridine Diphosphate [endoplasmic_reticulum]
   Genes: Ugt1a2

360. Spontaneous conversion of atorvastain lactone ether glucuronide (G3) to atorvastatin-lactone in hepatocytes (ATVLAChr)
   atorvastatin-lactone-ether-glucuronide / G3 [endoplasmic_reticulum] + H2O [endoplasmic_reticulum] + 0.910841 prot_standard [cytoplasm] => atorvastatin-lactone [endoplasmic_reticulum] + D-Glucuronate [endoplasmic_reticulum]

361. Glucuronidation of atorvastatin lactone to atorvastain lactone ether glucuronide (G3) in hepatocytes (ATVLACGLCURhc_EXP_2)
   atorvastatin-lactone [endoplasmic_reticulum] + 0.0116537 prot_B2RT14 [cytoplasm] + Uridine-5'-Diphosphate-Glucuronate [endoplasmic_reticulum] => atorvastatin-lactone-ether-glucuronide / G3 [endoplasmic_reticulum] + H+ [endoplasmic_reticulum] + Uridine Diphosphate [endoplasmic_reticulum]
   Genes: Ugt1a5

362. Glucuronidation of atorvastatin lactone to atorvastain lactone ether glucuronide (G3) in hepatocytes (ATVLACGLCURhc_EXP_3)
   atorvastatin-lactone [endoplasmic_reticulum] + 0.0116487 prot_Q63886 [cytoplasm] + Uridine-5'-Diphosphate-Glucuronate [endoplasmic_reticulum] => atorvastatin-lactone-ether-glucuronide / G3 [endoplasmic_reticulum] + H+ [endoplasmic_reticulum] + Uridine Diphosphate [endoplasmic_reticulum]
   Genes: Ugt1a1

363. Glucuronidation of atorvastatin lactone to atorvastain lactone ether glucuronide (G3) in hepatocytes (ATVLACGLCURhc_EXP_4)
   atorvastatin-lactone [endoplasmic_reticulum] + 0.0117232 prot_Q6XL46 [cytoplasm] + Uridine-5'-Diphosphate-Glucuronate [endoplasmic_reticulum] => atorvastatin-lactone-ether-glucuronide / G3 [endoplasmic_reticulum] + H+ [endoplasmic_reticulum] + Uridine Diphosphate [endoplasmic_reticulum]
   Genes: Ugt1a9

364. Glucuronidation of atorvastatin lactone to atorvastain lactone ether glucuronide (G3) in hepatocytes (ATVLACGLCURhc_EXP_5)
   atorvastatin-lactone [endoplasmic_reticulum] + 0.00440014 prot_D3Z7G0 [cytoplasm] + Uridine-5'-Diphosphate-Glucuronate [endoplasmic_reticulum] => atorvastatin-lactone-ether-glucuronide / G3 [endoplasmic_reticulum] + H+ [endoplasmic_reticulum] + Uridine Diphosphate [endoplasmic_reticulum]
   Genes: Ugt1a10

365. Glucuronidation of atorvastatin lactone to atorvastain lactone ether glucuronide (G3) in hepatocytes (ATVLACGLCURhc_EXP_6)
   atorvastatin-lactone [endoplasmic_reticulum] + 0.0117464 prot_Q3UEI8 [cytoplasm] + Uridine-5'-Diphosphate-Glucuronate [endoplasmic_reticulum] => atorvastatin-lactone-ether-glucuronide / G3 [endoplasmic_reticulum] + H+ [endoplasmic_reticulum] + Uridine Diphosphate [endoplasmic_reticulum]
   Genes: Ugt2b35

366. Glucuronidation of atorvastatin lactone to atorvastain lactone ether glucuronide (G3) in hepatocytes (ATVLACGLCURhc_EXP_7)
   atorvastatin-lactone [endoplasmic_reticulum] + 0.0113713 prot_B7ZP03 [cytoplasm] + Uridine-5'-Diphosphate-Glucuronate [endoplasmic_reticulum] => atorvastatin-lactone-ether-glucuronide / G3 [endoplasmic_reticulum] + H+ [endoplasmic_reticulum] + Uridine Diphosphate [endoplasmic_reticulum]
   Genes: Ugt2b36

367. ATVLACitr (reversible) (ATVLACitr_REV)
   atorvastatin-lactone [endoplasmic_reticulum] => atorvastatin-lactone [cytoplasm]

368. Passive diffusion of atorvastatin lactone into hepatocytes (reversible) (ATVLACtdhc_REV)
   atorvastatin-lactone [cytoplasm] => atorvastatin-lactone [extracellular]

369. Passive diffusion of atorvastatin lactone into hepatocytes (ATVLACtdhc)
   atorvastatin-lactone [extracellular] => atorvastatin-lactone [cytoplasm]

370. Efflux of atorvastatin lactone by P-gp from the enterocytes into lumen (ATVLACtu)
   ATP [cytoplasm] + atorvastatin-lactone [cytoplasm] + H2O [cytoplasm] + 134.737 prot_A0A0G2JF49 [cytoplasm] => ADP [cytoplasm] + atorvastatin-lactone [extracellular] + H+ [cytoplasm] + Orthophosphate [cytoplasm]
   Genes: Abcb1b

371. Cerivastatin uptake by hepatocytes (reversible) (CRVSthc_REV)
   cerivastatin [cytoplasm] + Bicarbonate [extracellular] + 0.0292857 prot_Q8BZU3 [cytoplasm] => cerivastatin [extracellular] + Bicarbonate [cytoplasm]
   Genes: Slco2b1

372. Cerivastatin uptake by hepatocytes by active transport (CRVSATPthc)
   ATP [cytoplasm] + cerivastatin [extracellular] + H2O [cytoplasm] => ADP [cytoplasm] + cerivastatin [cytoplasm] + H+ [cytoplasm] + Orthophosphate [cytoplasm]

373. Efflux of cerivastatin by P-gp or BCRP from the enterocytes into lumen (CRVSATPtu_EXP_1)
   ATP [cytoplasm] + cerivastatin [cytoplasm] + H2O [cytoplasm] + 149.96 prot_A0A0G2JF49 [cytoplasm] => ADP [cytoplasm] + cerivastatin [extracellular] + H+ [cytoplasm] + Orthophosphate [cytoplasm]
   Genes: Abcb1b

374. Cerivastatin uptake by hepatocytes (CRVSthc)
   cerivastatin [extracellular] + Bicarbonate [cytoplasm] + 0.0292857 prot_Q8BZU3 [cytoplasm] => cerivastatin [cytoplasm] + Bicarbonate [extracellular]
   Genes: Slco2b1

375. Efflux of cerivastatin by P-gp or BCRP from the enterocytes into lumen (CRVSATPtu_EXP_2)
   ATP [cytoplasm] + cerivastatin [cytoplasm] + H2O [cytoplasm] + 0.723436 prot_A0A0N4SWA2 [cytoplasm] => ADP [cytoplasm] + cerivastatin [extracellular] + H+ [cytoplasm] + Orthophosphate [cytoplasm]
   Genes: Abcg2

376. Cerivastatin uptake by enterocytes (CRVStu)
   cerivastatin [extracellular] => cerivastatin [cytoplasm]

377. CRVSitr
   cerivastatin [cytoplasm] => cerivastatin [endoplasmic_reticulum]

378. Hydroxylation of cerivastatin to M23 in hepatocytes (CRVSM23hc_EXP_1)
   cerivastatin [endoplasmic_reticulum] + H+ [endoplasmic_reticulum] + NADPH [endoplasmic_reticulum] + Oxygen [endoplasmic_reticulum] + 0.127608 prot_P56655 [cytoplasm] => cerivastatin-M23 [endoplasmic_reticulum] + H2O [endoplasmic_reticulum] + NADP+ [endoplasmic_reticulum]
   Genes: Cyp2c38

379. Glucuronidation of cerivastatin-M23 (CVM23GLUChc_EXP_1)
   cerivastatin-M23 [endoplasmic_reticulum] + 0.0116487 prot_Q63886 [cytoplasm] + Uridine-5'-Diphosphate-Glucuronate [endoplasmic_reticulum] => cerivastatin-M23-glucuronide [endoplasmic_reticulum] + H+ [endoplasmic_reticulum] + Uridine Diphosphate [endoplasmic_reticulum]
   Genes: Ugt1a1

380. Beta-glucuronidase of cerivastatin-M23-glucuronide to M23 form (CRVSM23hr)
   cerivastatin-M23-glucuronide [endoplasmic_reticulum] + H2O [endoplasmic_reticulum] + 0.103049 prot_P12265 [cytoplasm] => cerivastatin-M23 [endoplasmic_reticulum] + D-Glucuronate [endoplasmic_reticulum]
   Genes: Gusb

381. Glucuronidation of cerivastatin-M23 (CVM23GLUChc_EXP_2)
   cerivastatin-M23 [endoplasmic_reticulum] + 0.0116948 prot_P70691 [cytoplasm] + Uridine-5'-Diphosphate-Glucuronate [endoplasmic_reticulum] => cerivastatin-M23-glucuronide [endoplasmic_reticulum] + H+ [endoplasmic_reticulum] + Uridine Diphosphate [endoplasmic_reticulum]
   Genes: Ugt1a2

382. Hydroxylation of cerivastatin to M23 in hepatocytes (CRVSM23hc_EXP_2)
   cerivastatin [endoplasmic_reticulum] + H+ [endoplasmic_reticulum] + NADPH [endoplasmic_reticulum] + Oxygen [endoplasmic_reticulum] + 0.126443 prot_Q64458 [cytoplasm] => cerivastatin-M23 [endoplasmic_reticulum] + H2O [endoplasmic_reticulum] + NADP+ [endoplasmic_reticulum]
   Genes: Cyp2c29

383. Hydroxylation of cerivastatin to M23 in hepatocytes (CRVSM23hc_EXP_3)
   cerivastatin [endoplasmic_reticulum] + H+ [endoplasmic_reticulum] + NADPH [endoplasmic_reticulum] + Oxygen [endoplasmic_reticulum] + 0.126695 prot_P56656 [cytoplasm] => cerivastatin-M23 [endoplasmic_reticulum] + H2O [endoplasmic_reticulum] + NADP+ [endoplasmic_reticulum]
   Genes: Cyp2c39

384. CRVSitr (reversible) (CRVSitr_REV)
   cerivastatin [endoplasmic_reticulum] => cerivastatin [cytoplasm]

385. Cerivastatin uptake by enterocytes (reversible) (CRVStu_REV)
   cerivastatin [cytoplasm] => cerivastatin [extracellular]

386. Uptake of fluvastatin by enterocytes (reversible) (FVStu_REV)
   fluvastatin [cytoplasm] + Bicarbonate [extracellular] + 0.0292857 prot_Q8BZU3 [cytoplasm] => fluvastatin [extracellular] + Bicarbonate [cytoplasm]
   Genes: Slco2b1

387. Efflux of fluvastatin from enterocytes into portal blood (reversible) (FVStep_REV)
   fluvastatin [extracellular] => fluvastatin [cytoplasm]

388. FVSCOAhc
   ATP + CoA + fluvastatin + 0.910841 prot_standard => AMP + fluvastatin-CoA form + Diphosphate  (cytoplasm)

389. FVSCOAitx
   fluvastatin-CoA form [cytoplasm] => fluvastatin-CoA form [peroxisome]

390. FVSCOAitx (reversible) (FVSCOAitx_REV)
   fluvastatin-CoA form [peroxisome] => fluvastatin-CoA form [cytoplasm]

391. FVSitr
   fluvastatin [cytoplasm] => fluvastatin [endoplasmic_reticulum]

392. Oxidation of fluvastatin to 5-hydroxy-fluvastatin in hepatocytes (5OHFVShc_EXP_1)
   fluvastatin [endoplasmic_reticulum] + H+ [endoplasmic_reticulum] + NADPH [endoplasmic_reticulum] + Oxygen [endoplasmic_reticulum] + 288.067 prot_D6RJ25 [cytoplasm] => 5-hydroxy-fluvastatin [endoplasmic_reticulum] + H2O [endoplasmic_reticulum] + NADP+ [endoplasmic_reticulum]
   Genes: Cyp2c66

393. Glucuronidation of 5-hydroxy-fluvastatin (5OHFVSGLUhc)
   5-hydroxy-fluvastatin [endoplasmic_reticulum] + 0.910841 prot_standard [cytoplasm] + Uridine-5'-Diphosphate-Glucuronate [endoplasmic_reticulum] => 5-hydroxy-fluvastatin-glucuronide [endoplasmic_reticulum] + H+ [endoplasmic_reticulum] + Uridine Diphosphate [endoplasmic_reticulum]

394. 5OHFVSGLUitr (reversible) (5OHFVSGLUitr_REV)
   5-hydroxy-fluvastatin-glucuronide [endoplasmic_reticulum] => 5-hydroxy-fluvastatin-glucuronide [cytoplasm]

395. 5OHFVSGLUitr
   5-hydroxy-fluvastatin-glucuronide [cytoplasm] => 5-hydroxy-fluvastatin-glucuronide [endoplasmic_reticulum]

396. Exit of 5-hydroxy-fluvastatin-glucuronide into hepatic vein for excretion in urine (5OHFVSGLUtev)
   5-hydroxy-fluvastatin-glucuronide [cytoplasm] => 5-hydroxy-fluvastatin-glucuronide [extracellular]

397. Exit of 5-hydroxy-fluvastatin-glucuronide into hepatic vein for excretion in urine (reversible) (5OHFVSGLUtev_REV)
   5-hydroxy-fluvastatin-glucuronide [extracellular] => 5-hydroxy-fluvastatin-glucuronide [cytoplasm]

398. 5OHFVSitr
   5-hydroxy-fluvastatin [endoplasmic_reticulum] => 5-hydroxy-fluvastatin [cytoplasm]

399. 5OHFVSitr (reversible) (5OHFVSitr_REV)
   5-hydroxy-fluvastatin [cytoplasm] => 5-hydroxy-fluvastatin [endoplasmic_reticulum]

400. Glucuronidation of 6-hydroxy-fluvastatin (6OHFVSGLUhc)
   5-hydroxy-fluvastatin [endoplasmic_reticulum] + 0.910841 prot_standard [cytoplasm] + Uridine-5'-Diphosphate-Glucuronate [endoplasmic_reticulum] => 6-hydroxy-fluvastatin-glucuronide [endoplasmic_reticulum] + H+ [endoplasmic_reticulum] + Uridine Diphosphate [endoplasmic_reticulum]

401. 6OHFVSGLUitr (reversible) (6OHFVSGLUitr_REV)
   6-hydroxy-fluvastatin-glucuronide [endoplasmic_reticulum] => 6-hydroxy-fluvastatin-glucuronide [cytoplasm]

402. 6OHFVSGLUitr
   6-hydroxy-fluvastatin-glucuronide [cytoplasm] => 6-hydroxy-fluvastatin-glucuronide [endoplasmic_reticulum]

403. Exit of 6-hydroxy-fluvastatin-glucuronide into hepatic vein for excretion in urine (6OHFVSGLUtev)
   6-hydroxy-fluvastatin-glucuronide [cytoplasm] => 6-hydroxy-fluvastatin-glucuronide [extracellular]

404. Exit of 6-hydroxy-fluvastatin-glucuronide into hepatic vein for excretion in urine (reversible) (6OHFVSGLUtev_REV)
   6-hydroxy-fluvastatin-glucuronide [extracellular] => 6-hydroxy-fluvastatin-glucuronide [cytoplasm]

405. Efflux of 5-hydroxy-fluvastatin into bile for excretion into faeces (5OHFVSteb)
   5-hydroxy-fluvastatin [cytoplasm] + ATP [cytoplasm] + H2O [cytoplasm] => 5-hydroxy-fluvastatin [extracellular] + ADP [cytoplasm] + H+ [cytoplasm] + Orthophosphate [cytoplasm]

406. Oxidation of fluvastatin to 5-hydroxy-fluvastatin in hepatocytes (5OHFVShc_EXP_10)
   fluvastatin [endoplasmic_reticulum] + H+ [endoplasmic_reticulum] + NADPH [endoplasmic_reticulum] + Oxygen [endoplasmic_reticulum] + 0.224103 prot_Q9JMA7 [cytoplasm] => 5-hydroxy-fluvastatin [endoplasmic_reticulum] + H2O [endoplasmic_reticulum] + NADP+ [endoplasmic_reticulum]
   Genes: Cyp3a41b

407. Oxidation of fluvastatin to 5-hydroxy-fluvastatin in hepatocytes (5OHFVShc_EXP_11)
   fluvastatin [endoplasmic_reticulum] + H+ [endoplasmic_reticulum] + NADPH [endoplasmic_reticulum] + Oxygen [endoplasmic_reticulum] + 0.127608 prot_P56655 [cytoplasm] => 5-hydroxy-fluvastatin [endoplasmic_reticulum] + H2O [endoplasmic_reticulum] + NADP+ [endoplasmic_reticulum]
   Genes: Cyp2c38

408. Oxidation of fluvastatin to 5-hydroxy-fluvastatin in hepatocytes (5OHFVShc_EXP_12)
   fluvastatin [endoplasmic_reticulum] + H+ [endoplasmic_reticulum] + NADPH [endoplasmic_reticulum] + Oxygen [endoplasmic_reticulum] + 0.126443 prot_Q64458 [cytoplasm] => 5-hydroxy-fluvastatin [endoplasmic_reticulum] + H2O [endoplasmic_reticulum] + NADP+ [endoplasmic_reticulum]
   Genes: Cyp2c29

409. Oxidation of fluvastatin to 5-hydroxy-fluvastatin in hepatocytes (5OHFVShc_EXP_13)
   fluvastatin [endoplasmic_reticulum] + H+ [endoplasmic_reticulum] + NADPH [endoplasmic_reticulum] + Oxygen [endoplasmic_reticulum] + 0.126695 prot_P56656 [cytoplasm] => 5-hydroxy-fluvastatin [endoplasmic_reticulum] + H2O [endoplasmic_reticulum] + NADP+ [endoplasmic_reticulum]
   Genes: Cyp2c39

410. Oxidation of fluvastatin to 5-hydroxy-fluvastatin in hepatocytes (5OHFVShc_EXP_14)
   fluvastatin [endoplasmic_reticulum] + H+ [endoplasmic_reticulum] + NADPH [endoplasmic_reticulum] + Oxygen [endoplasmic_reticulum] + 10.2836 prot_Q91W87 [cytoplasm] => 5-hydroxy-fluvastatin [endoplasmic_reticulum] + H2O [endoplasmic_reticulum] + NADP+ [endoplasmic_reticulum]
   Genes: Cyp2d22

411. Oxidation of fluvastatin to 5-hydroxy-fluvastatin in hepatocytes (5OHFVShc_EXP_2)
   fluvastatin [endoplasmic_reticulum] + H+ [endoplasmic_reticulum] + NADPH [endoplasmic_reticulum] + Oxygen [endoplasmic_reticulum] + 0.127567 prot_Q148B1 [cytoplasm] => 5-hydroxy-fluvastatin [endoplasmic_reticulum] + H2O [endoplasmic_reticulum] + NADP+ [endoplasmic_reticulum]
   Genes: Cyp2c65

412. Oxidation of fluvastatin to 5-hydroxy-fluvastatin in hepatocytes (5OHFVShc_EXP_3)
   fluvastatin [endoplasmic_reticulum] + H+ [endoplasmic_reticulum] + NADPH [endoplasmic_reticulum] + Oxygen [endoplasmic_reticulum] + 0.13059 prot_D3Z707 [cytoplasm] => 5-hydroxy-fluvastatin [endoplasmic_reticulum] + H2O [endoplasmic_reticulum] + NADP+ [endoplasmic_reticulum]
   Genes: Cyp3a25

413. Oxidation of fluvastatin to 5-hydroxy-fluvastatin in hepatocytes (5OHFVShc_EXP_4)
   fluvastatin [endoplasmic_reticulum] + H+ [endoplasmic_reticulum] + NADPH [endoplasmic_reticulum] + Oxygen [endoplasmic_reticulum] + 0.526455 prot_Q3UW87 [cytoplasm] => 5-hydroxy-fluvastatin [endoplasmic_reticulum] + H2O [endoplasmic_reticulum] + NADP+ [endoplasmic_reticulum]
   Genes: Cyp3a13

414. Oxidation of fluvastatin to 5-hydroxy-fluvastatin in hepatocytes (5OHFVShc_EXP_5)
   fluvastatin [endoplasmic_reticulum] + H+ [endoplasmic_reticulum] + NADPH [endoplasmic_reticulum] + Oxygen [endoplasmic_reticulum] + 0.357375 prot_Q2KHL4 [cytoplasm] => 5-hydroxy-fluvastatin [endoplasmic_reticulum] + H2O [endoplasmic_reticulum] + NADP+ [endoplasmic_reticulum]
   Genes: Cyp3a16

415. Oxidation of fluvastatin to 5-hydroxy-fluvastatin in hepatocytes (5OHFVShc_EXP_6)
   fluvastatin [endoplasmic_reticulum] + H+ [endoplasmic_reticulum] + NADPH [endoplasmic_reticulum] + Oxygen [endoplasmic_reticulum] + 3.34191 prot_Q9EQW4 [cytoplasm] => 5-hydroxy-fluvastatin [endoplasmic_reticulum] + H2O [endoplasmic_reticulum] + NADP+ [endoplasmic_reticulum]
   Genes: Cyp3a44

416. Oxidation of fluvastatin to 5-hydroxy-fluvastatin in hepatocytes (5OHFVShc_EXP_7)
   fluvastatin [endoplasmic_reticulum] + H+ [endoplasmic_reticulum] + NADPH [endoplasmic_reticulum] + Oxygen [endoplasmic_reticulum] + 0.304686 prot_Q3UEN8 [cytoplasm] => 5-hydroxy-fluvastatin [endoplasmic_reticulum] + H2O [endoplasmic_reticulum] + NADP+ [endoplasmic_reticulum]
   Genes: Cyp3a11

417. Oxidation of fluvastatin to 5-hydroxy-fluvastatin in hepatocytes (5OHFVShc_EXP_8)
   fluvastatin [endoplasmic_reticulum] + H+ [endoplasmic_reticulum] + NADPH [endoplasmic_reticulum] + Oxygen [endoplasmic_reticulum] + 0.228801 prot_A0A0G2JE14 [cytoplasm] => 5-hydroxy-fluvastatin [endoplasmic_reticulum] + H2O [endoplasmic_reticulum] + NADP+ [endoplasmic_reticulum]
   Genes: Cyp3a59

418. Oxidation of fluvastatin to 5-hydroxy-fluvastatin in hepatocytes (5OHFVShc_EXP_9)
   fluvastatin [endoplasmic_reticulum] + H+ [endoplasmic_reticulum] + NADPH [endoplasmic_reticulum] + Oxygen [endoplasmic_reticulum] + 1.23229 prot_D3YYZ0 [cytoplasm] => 5-hydroxy-fluvastatin [endoplasmic_reticulum] + H2O [endoplasmic_reticulum] + NADP+ [endoplasmic_reticulum]
   Genes: Cyp3a57

419. Oxidation of fluvastatin to 6-hydroxy-fluvastatin in hepatocytes (6OHFVShc_EXP_1)
   fluvastatin [endoplasmic_reticulum] + H+ [endoplasmic_reticulum] + NADPH [endoplasmic_reticulum] + Oxygen [endoplasmic_reticulum] + 288.067 prot_D6RJ25 [cytoplasm] => 6-hydroxy-fluvastatin [endoplasmic_reticulum] + H2O [endoplasmic_reticulum] + NADP+ [endoplasmic_reticulum]
   Genes: Cyp2c66

420. 6OHFVSitr (reversible) (6OHFVSitr_REV)
   6-hydroxy-fluvastatin [endoplasmic_reticulum] => 6-hydroxy-fluvastatin [cytoplasm]

421. 6OHFVSitr
   6-hydroxy-fluvastatin [cytoplasm] => 6-hydroxy-fluvastatin [endoplasmic_reticulum]

422. Efflux of 6-hydroxy-fluvastatin into bile for excretion into faeces (6OHFVSteb)
   6-hydroxy-fluvastatin [cytoplasm] + ATP [cytoplasm] + H2O [cytoplasm] => 6-hydroxy-fluvastatin [extracellular] + ADP [cytoplasm] + H+ [cytoplasm] + Orthophosphate [cytoplasm]

423. Oxidation of fluvastatin to 6-hydroxy-fluvastatin in hepatocytes (6OHFVShc_EXP_2)
   fluvastatin [endoplasmic_reticulum] + H+ [endoplasmic_reticulum] + NADPH [endoplasmic_reticulum] + Oxygen [endoplasmic_reticulum] + 0.127567 prot_Q148B1 [cytoplasm] => 6-hydroxy-fluvastatin [endoplasmic_reticulum] + H2O [endoplasmic_reticulum] + NADP+ [endoplasmic_reticulum]
   Genes: Cyp2c65

424. Glucuronidation of fluvastatin (FVSGLUChc)
   fluvastatin [endoplasmic_reticulum] + 0.910841 prot_standard [cytoplasm] + Uridine-5'-Diphosphate-Glucuronate [endoplasmic_reticulum] => fluvstatin-glucuronide [endoplasmic_reticulum] + H+ [endoplasmic_reticulum] + Uridine Diphosphate [endoplasmic_reticulum]

425. Spontaneous conversion of glucuronide to trans-lactone-fluvastatin in hepatocytes (TLACFVShc)
   fluvstatin-glucuronide [endoplasmic_reticulum] + 0.910841 prot_standard [cytoplasm] => D-Glucuronate [endoplasmic_reticulum] + trans-lactone-fluvastatin [endoplasmic_reticulum]

426. Hydrolysis of lactone to fluvastatin in hepatocytes (FVShc)
   H2O [endoplasmic_reticulum] + 0.910841 prot_standard [cytoplasm] + trans-lactone-fluvastatin [endoplasmic_reticulum] => fluvastatin [endoplasmic_reticulum]

427. FVSitr (reversible) (FVSitr_REV)
   fluvastatin [endoplasmic_reticulum] => fluvastatin [cytoplasm]

428. FVSitx
   fluvastatin [cytoplasm] => fluvastatin [peroxisome]

429. Formation of deoxy-fluvastatin-dinor (DEOXFVShc_EXP_1)
   CoA [peroxisome] + fluvastatin [peroxisome] + H2O [peroxisome] + NAD+ [peroxisome] + 5.60607 prot_A2A848 [cytoplasm] => Acetyl Coenzyme A [peroxisome] + deoxy-fluvastatin-dinor [peroxisome] + Hydrogen Peroxide [peroxisome] + H+ [peroxisome] + NADH [peroxisome]
   Genes: Acox1

430. DEOXFVSitx (reversible) (DEOXFVSitx_REV)
   deoxy-fluvastatin-dinor [peroxisome] => deoxy-fluvastatin-dinor [cytoplasm]

431. DEOXFVSitx
   deoxy-fluvastatin-dinor [cytoplasm] => deoxy-fluvastatin-dinor [peroxisome]

432. Exit of deoxy-fluvastatin-dinor into hepatic vein for excretion in urine (DEOXFVStev)
   deoxy-fluvastatin-dinor [cytoplasm] => deoxy-fluvastatin-dinor [extracellular]

433. Exit of deoxy-fluvastatin-dinor into hepatic vein for excretion in urine (reversible) (DEOXFVStev_REV)
   deoxy-fluvastatin-dinor [extracellular] => deoxy-fluvastatin-dinor [cytoplasm]

434. Formation of deoxy-fluvastatin-dinor (DEOXFVShc_EXP_2)
   CoA [peroxisome] + fluvastatin [peroxisome] + H2O [peroxisome] + NAD+ [peroxisome] + 0.0599327 prot_Q9R0Z4 [cytoplasm] => Acetyl Coenzyme A [peroxisome] + deoxy-fluvastatin-dinor [peroxisome] + Hydrogen Peroxide [peroxisome] + H+ [peroxisome] + NADH [peroxisome]
   Genes: Ehhadh

435. Formation of deoxy-fluvastatin-dinor (DEOXFVShc_EXP_3)
   CoA [peroxisome] + fluvastatin [peroxisome] + H2O [peroxisome] + NAD+ [peroxisome] + 0.112645 prot_P51660 [cytoplasm] => Acetyl Coenzyme A [peroxisome] + deoxy-fluvastatin-dinor [peroxisome] + Hydrogen Peroxide [peroxisome] + H+ [peroxisome] + NADH [peroxisome]
   Genes: Hsd17b4

436. Formation of deoxy-fluvastatin-dinor (DEOXFVShc_EXP_4)
   CoA [peroxisome] + fluvastatin [peroxisome] + H2O [peroxisome] + NAD+ [peroxisome] + 0.0135787 prot_Q8VCH0 [cytoplasm] => Acetyl Coenzyme A [peroxisome] + deoxy-fluvastatin-dinor [peroxisome] + Hydrogen Peroxide [peroxisome] + H+ [peroxisome] + NADH [peroxisome]
   Genes: Acaa1b

437. FVSitx (reversible) (FVSitx_REV)
   fluvastatin [peroxisome] => fluvastatin [cytoplasm]

438. Efflux of fluvastatin into bile for excretion into faeces (FVSteb)
   ATP [cytoplasm] + fluvastatin [cytoplasm] + H2O [cytoplasm] => ADP [cytoplasm] + fluvastatin [extracellular] + H+ [cytoplasm] + Orthophosphate [cytoplasm]

439. Uptake of fluvastatin by enterocytes (FVStu)
   fluvastatin [extracellular] + Bicarbonate [cytoplasm] + 0.0292857 prot_Q8BZU3 [cytoplasm] => fluvastatin [cytoplasm] + Bicarbonate [extracellular]
   Genes: Slco2b1

440. Efflux of fluvastatin from enterocytes into portal blood (FVStep)
   fluvastatin [cytoplasm] => fluvastatin [extracellular]

441. Threo isomer formation of fluvastatin (THRFVShc)
   fluvastatin + 0.910841 prot_standard => threo-isomer of fluvastain  (cytoplasm)

442. Exit of threo-isomer of fluvastain into hepatic vein for excretion in urine (THRFVStev)
   threo-isomer of fluvastain [cytoplasm] => threo-isomer of fluvastain [extracellular]

443. Exit of threo-isomer of fluvastain into hepatic vein for excretion in urine (reversible) (THRFVStev_REV)
   threo-isomer of fluvastain [extracellular] => threo-isomer of fluvastain [cytoplasm]

444. Uptake of pitavastatin by enterocytes (reversible) (PTVSTtu_REV_EXP_1)
   Bicarbonate [extracellular] + 1155.67 prot_Q99K89 [cytoplasm] + pitavastatin [cytoplasm] => Bicarbonate [cytoplasm] + pitavastatin [extracellular]
   Genes: Slco1a5

445. Uptake of pitavastatin by enterocytes (PTVSTtu_EXP_1)
   Bicarbonate [cytoplasm] + 1155.67 prot_Q99K89 [cytoplasm] + pitavastatin [extracellular] => Bicarbonate [extracellular] + pitavastatin [cytoplasm]
   Genes: Slco1a5

446. Uptake of pitavastatin by enterocytes (reversible) (PTVSTtu_REV_EXP_2)
   Bicarbonate [extracellular] + 0.0292857 prot_Q8BZU3 [cytoplasm] + pitavastatin [cytoplasm] => Bicarbonate [cytoplasm] + pitavastatin [extracellular]
   Genes: Slco2b1

447. Uptake of pitavastatin by enterocytes (PTVSTtu_EXP_2)
   Bicarbonate [cytoplasm] + 0.0292857 prot_Q8BZU3 [cytoplasm] + pitavastatin [extracellular] => Bicarbonate [extracellular] + pitavastatin [cytoplasm]
   Genes: Slco2b1

448. Uptake of pravastatin by enterocytes (reversible) (PVSOATPtu_REV)
   Bicarbonate [extracellular] + 0.0292857 prot_Q8BZU3 [cytoplasm] + pravastatin [cytoplasm] => Bicarbonate [cytoplasm] + pravastatin [extracellular]
   Genes: Slco2b1

449. Uptake of pravastatin by enterocytes (PVSOATPtu)
   Bicarbonate [cytoplasm] + 0.0292857 prot_Q8BZU3 [cytoplasm] + pravastatin [extracellular] => Bicarbonate [extracellular] + pravastatin [cytoplasm]
   Genes: Slco2b1

450. Uptake of rosuvastatin by enterocytes (reversible) (RSVtu_REV_EXP_1)
   Bicarbonate [extracellular] + 159.862 prot_Q99K89 [cytoplasm] + rosuvastatin [cytoplasm] => Bicarbonate [cytoplasm] + rosuvastatin [extracellular]
   Genes: Slco1a5

451. Uptake of rosuvastatin by enterocytes (RSVtu_EXP_1)
   Bicarbonate [cytoplasm] + 159.862 prot_Q99K89 [cytoplasm] + rosuvastatin [extracellular] => Bicarbonate [extracellular] + rosuvastatin [cytoplasm]
   Genes: Slco1a5

452. Uptake of rosuvastatin by enterocytes (reversible) (RSVtu_REV_EXP_2)
   Bicarbonate [extracellular] + 0.0292857 prot_Q8BZU3 [cytoplasm] + rosuvastatin [cytoplasm] => Bicarbonate [cytoplasm] + rosuvastatin [extracellular]
   Genes: Slco2b1

453. Uptake of rosuvastatin by enterocytes (RSVtu_EXP_2)
   Bicarbonate [cytoplasm] + 0.0292857 prot_Q8BZU3 [cytoplasm] + rosuvastatin [extracellular] => Bicarbonate [extracellular] + rosuvastatin [cytoplasm]
   Genes: Slco2b1

454. Uptake of simvastatin by hepatocytes (reversible) (SMVthep_REV)
   Bicarbonate [extracellular] + 0.0292857 prot_Q8BZU3 [cytoplasm] + simvastatin lactone form [cytoplasm] => Bicarbonate [cytoplasm] + simvastatin lactone form [extracellular]
   Genes: Slco2b1

455. Uptake of simvastatin by hepatocytes (SMVthep)
   Bicarbonate [cytoplasm] + 0.0292857 prot_Q8BZU3 [cytoplasm] + simvastatin lactone form [extracellular] => Bicarbonate [extracellular] + simvastatin lactone form [cytoplasm]
   Genes: Slco2b1

456. Uptake of torasemide into enterocytes via antiport (reversible) (TMDOATPtsc_REV)
   Bicarbonate [extracellular] + Torasemide [cytoplasm] => Bicarbonate [cytoplasm] + Torasemide [extracellular]

457. Uptake of torasemide into enterocytes via antiport (TMDOATPtsc)
   Bicarbonate [cytoplasm] + Torasemide [extracellular] => Bicarbonate [extracellular] + Torasemide [cytoplasm]

458. Efflux of Torasemide into hepatic vein (TMDOATtev)
   Chloride [extracellular] + Torasemide [cytoplasm] => Chloride [cytoplasm] + Torasemide [extracellular]

459. Uptake of Losartan-E3174 into hepatocytes (LST4EXPthc)
   Chloride [cytoplasm] + Losartan-E3174/ losartan-M6 [extracellular] => Chloride [extracellular] + Losartan-E3174/ losartan-M6 [cytoplasm]

460. Uptake of Losartan-E3174 into hepatocytes (reversible) (LST4EXPthc_REV)
   Chloride [extracellular] + Losartan-E3174/ losartan-M6 [cytoplasm] => Chloride [cytoplasm] + Losartan-E3174/ losartan-M6 [extracellular]

461. Uptake of Losartan-N2-glucuronide / Losartan-M7 into hepatocytes (LSTNM7thc)
   Chloride [cytoplasm] + Losartan-N2-glucuronide / Losartan-M7 [extracellular] => Chloride [extracellular] + Losartan-N2-glucuronide / Losartan-M7 [cytoplasm]

462. Uptake of Losartan-N2-glucuronide / Losartan-M7 into hepatocytes (reversible) (LSTNM7thc_REV)
   Chloride [extracellular] + Losartan-N2-glucuronide / Losartan-M7 [cytoplasm] => Chloride [cytoplasm] + Losartan-N2-glucuronide / Losartan-M7 [extracellular]

463. Uptake of losartan via antiport into enterocytes (LSTNRATt)
   Chloride [cytoplasm] + Losartan [extracellular] => Chloride [extracellular] + Losartan [cytoplasm]

464. Uptake of losartan via antiport into enterocytes (reversible) (LSTNRATt_REV)
   Chloride [extracellular] + Losartan [cytoplasm] => Chloride [cytoplasm] + Losartan [extracellular]

465. Efflux of Torasemide-M1 into hepatic vein (reversible) (TMDM1OATt_REV)
   Chloride [cytoplasm] + Torasemide-M1 [extracellular] => Chloride [extracellular] + Torasemide-M1 [cytoplasm]

466. Efflux of Torasemide-M1 into hepatic vein (TMDM1OATt)
   Chloride [extracellular] + Torasemide-M1 [cytoplasm] => Chloride [cytoplasm] + Torasemide-M1 [extracellular]

467. Efflux of Torasemide-M3 into hepatic vein (reversible) (TMDM3OATt_REV)
   Chloride [cytoplasm] + Torasemide-M3 [extracellular] => Chloride [extracellular] + Torasemide-M3 [cytoplasm]

468. Efflux of Torasemide-M3 into hepatic vein (TMDM3OATt)
   Chloride [extracellular] + Torasemide-M3 [cytoplasm] => Chloride [cytoplasm] + Torasemide-M3 [extracellular]

469. Efflux of Torasemide-M5 into hepatic vein (reversible) (TMDM5OATt_REV)
   Chloride [cytoplasm] + Torasemide-M5 [extracellular] => Chloride [extracellular] + Torasemide-M5 [cytoplasm]

470. Efflux of Torasemide-M5 into hepatic vein (TMDM5OATt)
   Chloride [extracellular] + Torasemide-M5 [cytoplasm] => Chloride [cytoplasm] + Torasemide-M5 [extracellular]

471. Efflux of Torasemide into hepatic vein (reversible) (TMDOATtev_REV)
   Chloride [cytoplasm] + Torasemide [extracellular] => Chloride [extracellular] + Torasemide [cytoplasm]

472. Uptake of torasemide into hepatocytes via OAT1 (reversible) (TMDOATthc_REV)
   2-Oxoglutarate [extracellular] + Sodium [cytoplasm] + 47.2514 prot_Q8VC69 [cytoplasm] + Torasemide [cytoplasm] => 2-Oxoglutarate [cytoplasm] + Sodium [extracellular] + Torasemide [extracellular]
   Genes: Slc22a6

473. Uptake of torasemide into hepatocytes via OAT1 (TMDOATthc)
   2-Oxoglutarate [cytoplasm] + Sodium [extracellular] + 47.2514 prot_Q8VC69 [cytoplasm] + Torasemide [extracellular] => 2-Oxoglutarate [extracellular] + Sodium [cytoplasm] + Torasemide [cytoplasm]
   Genes: Slc22a6

474. TMDitr
   Torasemide [cytoplasm] => Torasemide [endoplasmic_reticulum]

475. Tolyl methylhydroxylation of torasemide in hepatocytes (TMDM1hr_EXP_1)
   H+ [endoplasmic_reticulum] + NADPH [endoplasmic_reticulum] + Oxygen [endoplasmic_reticulum] + 288.067 prot_D6RJ25 [cytoplasm] + Torasemide [endoplasmic_reticulum] => H2O [endoplasmic_reticulum] + NADP+ [endoplasmic_reticulum] + Torasemide-M1 [endoplasmic_reticulum]
   Genes: Cyp2c66

476. TMDM1itr
   Torasemide-M1 [endoplasmic_reticulum] => Torasemide-M1 [cytoplasm]

477. TMDM1itr (reversible) (TMDM1itr_REV)
   Torasemide-M1 [cytoplasm] => Torasemide-M1 [endoplasmic_reticulum]

478. Oxidation of torasemide-M1 to M5 in hepatocytes (TMDM5hr_EXP_1)
   Oxygen [endoplasmic_reticulum] + 0.0167098 prot_D6RJ25 [cytoplasm] + Torasemide-M1 [endoplasmic_reticulum] => H2O [endoplasmic_reticulum] + H+ [endoplasmic_reticulum] + Torasemide-M5 [endoplasmic_reticulum]
   Genes: Cyp2c66

479. TMDM5itr (reversible) (TMDM5itr_REV)
   Torasemide-M5 [endoplasmic_reticulum] => Torasemide-M5 [cytoplasm]

480. TMDM5itr
   Torasemide-M5 [cytoplasm] => Torasemide-M5 [endoplasmic_reticulum]

481. Oxidation of torasemide-M1 to M5 in hepatocytes (TMDM5hr_EXP_2)
   Oxygen [endoplasmic_reticulum] + 0.127567 prot_Q148B1 [cytoplasm] + Torasemide-M1 [endoplasmic_reticulum] => H2O [endoplasmic_reticulum] + H+ [endoplasmic_reticulum] + Torasemide-M5 [endoplasmic_reticulum]
   Genes: Cyp2c65

482. Tolyl methylhydroxylation of torasemide in hepatocytes (TMDM1hr_EXP_2)
   H+ [endoplasmic_reticulum] + NADPH [endoplasmic_reticulum] + Oxygen [endoplasmic_reticulum] + 0.127567 prot_Q148B1 [cytoplasm] + Torasemide [endoplasmic_reticulum] => H2O [endoplasmic_reticulum] + NADP+ [endoplasmic_reticulum] + Torasemide-M1 [endoplasmic_reticulum]
   Genes: Cyp2c65

483. Hydroxylation of torasemide to torasemide-M3 in hepatocytes (TMDM3hr)
   H+ [endoplasmic_reticulum] + NADPH [endoplasmic_reticulum] + Oxygen [endoplasmic_reticulum] + 0.910841 prot_standard [cytoplasm] + Torasemide [endoplasmic_reticulum] => H2O [endoplasmic_reticulum] + NADP+ [endoplasmic_reticulum] + Torasemide-M3 [endoplasmic_reticulum]

484. TMDM3itr (reversible) (TMDM3itr_REV)
   Torasemide-M3 [endoplasmic_reticulum] => Torasemide-M3 [cytoplasm]

485. TMDM3itr
   Torasemide-M3 [cytoplasm] => Torasemide-M3 [endoplasmic_reticulum]

486. TMDitr (reversible) (TMDitr_REV)
   Torasemide [endoplasmic_reticulum] => Torasemide [cytoplasm]

487. Uptake of torasemide into enterocytes via diffusion (reversible) (TMDtd_REV)
   Torasemide [cytoplasm] => Torasemide [extracellular]

488. Uptake of torasemide into enterocytes via diffusion (TMDtd)
   Torasemide [extracellular] => Torasemide [cytoplasm]

489. Uptake of losartan via diffusion into enterocytes (LSTNtd)
   Losartan [extracellular] => Losartan [cytoplasm]

490. LSTNitr
   Losartan [cytoplasm] => Losartan [endoplasmic_reticulum]

491. Oxidation of losartan to active metabolite EXP3174 (M6) in hepatocytes (LST4EXPhr_EXP_1)
   Losartan [endoplasmic_reticulum] + Oxygen [endoplasmic_reticulum] + 269.115 prot_D6RJ25 [cytoplasm] => H2O [endoplasmic_reticulum] + H+ [endoplasmic_reticulum] + Losartan-E3174/ losartan-M6 [endoplasmic_reticulum]
   Genes: Cyp2c66

492. LST4EXPitr
   Losartan-E3174/ losartan-M6 [endoplasmic_reticulum] => Losartan-E3174/ losartan-M6 [cytoplasm]

493. Uptake of Losartan-E3174 into hepatocytes via diffusion (reversible) (LST4EXPTDhc_REV)
   Losartan-E3174/ losartan-M6 [cytoplasm] => Losartan-E3174/ losartan-M6 [extracellular]

494. Uptake of Losartan-E3174 into hepatocytes via diffusion (LST4EXPTDhc)
   Losartan-E3174/ losartan-M6 [extracellular] => Losartan-E3174/ losartan-M6 [cytoplasm]

495. LST4EXPitr (reversible) (LST4EXPitr_REV)
   Losartan-E3174/ losartan-M6 [cytoplasm] => Losartan-E3174/ losartan-M6 [endoplasmic_reticulum]

496. Glucuronidation of losartan-M6 to losartan-M4 in hepatocytes (LSTNM4hr)
   Losartan-E3174/ losartan-M6 [endoplasmic_reticulum] + 0.910841 prot_standard [cytoplasm] + Uridine-5'-Diphosphate-Glucuronate [endoplasmic_reticulum] => Losartan-M4 (glucuronide derivative) [endoplasmic_reticulum] + Uridine Diphosphate [endoplasmic_reticulum]

497. LSTNM4itr (reversible) (LSTNM4itr_REV)
   Losartan-M4 (glucuronide derivative) [endoplasmic_reticulum] => Losartan-M4 (glucuronide derivative) [cytoplasm]

498. LSTNM4itr
   Losartan-M4 (glucuronide derivative) [cytoplasm] => Losartan-M4 (glucuronide derivative) [endoplasmic_reticulum]

499. Efflux of Losartan-M4 (glucuronide derivative) into hepatic vein (LSTNM4tev)
   Losartan-M4 (glucuronide derivative) [cytoplasm] => Losartan-M4 (glucuronide derivative) [extracellular]